Cardiolipin Biosynthesis CL(18:2(9Z,12Z)/22:5(7Z,10Z,13Z,16Z,19Z)/14:0/20:5(5Z,8Z,11Z,14Z,17Z)) (SMP0218671)

Organism: Homo sapiens
Category: Metabolite Pathway / Metabolic

Description:
Cardiolipin (CL) is an important component of the inner mitochondrial membrane where it constitutes about 20% of the total lipid composition. It is essential for the optimal function of numerous enzymes that are involved in mitochondrial energy metabolism (Wikipedia). Cardiolipin biosynthesis occurs mainly in the mitochondria, but there also exists an alternative synthesis route for CDP-diacylglycerol that takes place in the endoplasmic reticulum. This second route may supplement this pathway. All membrane-localized enzymes are coloured dark green in the image. First, dihydroxyacetone phosphate (or glycerone phosphate) from glycolysis is used by the cytosolic enzyme glycerol-3-phosphate dehydrogenase [NAD(+)] to synthesize sn-glycerol 3-phosphate. Second, the mitochondrial outer membrane enzyme glycerol-3-phosphate acyltransferase esterifies an acyl-group to the sn-1 position of sn-glycerol 3-phosphate to form 1-acyl-sn-glycerol 3-phosphate (lysophosphatidic acid or LPA). Third, the enzyme 1-acyl-sn-glycerol-3-phosphate acyltransferase converts LPA into phosphatidic acid (PA or 1,2-diacyl-sn-glycerol 3-phosphate) by esterifying an acyl-group to the sn-2 position of the glycerol backbone. PA is then transferred to the inner mitochondrial membrane to continue cardiolipin synthesis. Fourth, magnesium-dependent phosphatidate cytidylyltransferase catalyzes the conversion of PA into CDP-diacylglycerol. Fifth, CDP-diacylglycerol--glycerol-3-phosphate 3-phosphatidyltransferase synthesizes phosphatidylglycerophosphate (PGP). Sixth, phosphatidylglycerophosphatase and protein-tyrosine phosphatase dephosphorylates PGP to form phosphatidylglycerol (PG). Last, cardiolipin synthase catalyzes the synthesis of cardiolipin by transferring a phosphatidyl group from a second CDP-diacylglycerol to PG. It requires a divalent metal cation cofactor.

References:
PMID 16678169, PMID 21173190, PMID 22409430, PMID 18238778, PMID 16460752, PMID 24549054, PMID 7772607, PMID 14702039, PMID 17974005